One subsystem of AGORA2 Streptococcus parauberis KRS 02083, a genome-scale metabolic model of Streptococcus parauberis KRS 02083, version 2.01: 6 reactions and 7 genes.

reaction | equation | compartment | EC | gene rule | PMID
ATP:1D-Myo-Inositol-1, 3, 4, 6-Tetrakisphosphate 5-Phosphotransferase | ATP + myo-inositol 1,3,4,6-tetrakisphosphate(8-) => ADP + H+ + myo-inositol 1,3,4,5,6-pentakisphosphate(10-) | cytosol | 2.7.1.140 | WP_003109002.1 or WP_037619825.1 or SPJ1_RS01355 or SPJ1_RS10815 | -
myo-Inositol-hexakisphosphate 6-phosphohydrolase | H2O + myo-inositol hexakisphosphate(12-) <=> myo-inositol 1,3,4,5,6-pentakisphosphate(10-) + phosphate | cytosol | - | SPJ1_RS00930 | -
Myo-Inositol 1-Phosphatase | H2O + 1D-myo-inositol 1-phosphate(2-) => myo-inositol + phosphate | cytosol | 3.1.3.25 | SPJ1_RS06065 | -
Myo-Inositol 3-Phosphatase | H2O + 1D-myo-inositol 3-phosphate(2-) => myo-inositol + phosphate | cytosol | 3.1.3.25 | SPJ1_RS06065 | -
Myo-Inositol 4-Phosphatase | H2O + 1D-myo-inositol 4-phosphate(2-) => myo-inositol + phosphate | cytosol | 3.1.3.25 | SPJ1_RS06065 | -
ATP:1-phosphatidyl-1D-myo-inositol-4-phosphate 5-phosphotransferase | ATP + 1-phosphatidyl-1D-myo-inositol 4-phosphate(3-) <=> ADP + H+ + phosphatidylinositol 4,5-bisphosphate | cytosol | - | WP_003108219.1 | -

Subsystem: Inositol phosphate metabolism